# Vancomycin resistance - Corynebacterium ulcerans 210932
KEGG pathway cun01502
Organism: Corynebacterium ulcerans 210932 (Prokaryotes > Bacteria > Actinomycetota > Corynebacterium)
Derived from the reference map by orthology, which does not show that the pathway is active here.
Class: Human Diseases > Drug resistance: antimicrobial

Genes:
* ddl (Cul210932_1017): D-alanine--D-alanine ligase [K01921; EC 6.3.2.4]
* alr (Cul210932_0481): Alanine racemase [K01775; EC 5.1.1.1]
* murF (Cul210932_1586): UDP-N-acetylmuramoyl-tripeptide--D-alanyl-D-alanine ligase [K01929; EC 6.3.2.10]
* mraY (Cul210932_1585): Phospho-N-acetylmuramoyl-pentapeptide-transferase [K01000; EC 2.7.8.13]
* murG (Cul210932_1582): UUDP-N-acetylglucosamine--N-acetylmuramyl-(pentapeptide) pyrophosphoryl-undecaprenol N-acetylglucosamine transferase [K02563; EC 2.4.1.227]
